Membrane Lipid Metabolism in Mycoplasma columbinum ATCC 29257
Subsystem of EMBL GEMs Mycoplasma columbinum ATCC 29257, a genome-scale metabolic model of Mycoplasma columbinum ATCC 29257. It holds 3 reactions.
The model file names no subsystems; reactions are grouped by the subsystem or pathway that their identifiers have in BiGG, VMH, KEGG or MetaCyc, so a group may be only a fragment of its pathway.

1. Acetyl-CoA C-acetyltransferase (ACACT1r), EC 2.3.1.9
   2 Acetyl-CoA ⇌ Acetoacetyl-CoA + Coenzyme A  (cytosol)

2. Acetyl-CoA carboxylase (ACCOAC), EC 6.4.1.2
   Acetyl-CoA + ATP + Bicarbonate → ADP + H+ + Malonyl-CoA + Phosphate  (cytosol)

3. Malonyl-CoA-ACP transacylase (MCOATA), EC 2.3.1.86
   Acyl carrier protein + Malonyl-CoA ⇌ Coenzyme A + Malonyl-[acyl-carrier protein]  (cytosol)